Lactobacillus brevis AG48 (Tjmoutinho/Lactobacillus): Taurine and hypotaurine metabolism
Organism: Levilactobacillus brevis AG48
3 reactions and 4 genes.
The model file names no subsystems; reactions are grouped by the subsystem or pathway that their identifiers have in BiGG, VMH, KEGG or MetaCyc, so a group may be only a fragment of its pathway.

1. ATP:acetate phosphotransferase (rxn00225_c), EC 2.7.2.1, 2.7.2.15
   ATP + Acetate <=> ADP + Acetylphosphate  (cytosol)
   Genes: 1384064_._3_._peg_._1109 or 1384064_._3_._peg_._393

2. acetyl-CoA:phosphate acetyltransferase (rxn00173_c), EC 2.3.1.8
   Phosphate + Acetyl-CoA <=> CoA + Acetylphosphate  (cytosol)
   Genes: 1384064_._3_._peg_._563

3. L-arginine:taurine amidinotransferase (rxn14301_c), EC 2.1.4.1
   L-Arginine + Taurine <=> Ornithine + Taurocyamine  (cytosol)
   Genes: 1384064_._3_._peg_._59

Genes: 1384064_._3_._peg_._1109, 1384064_._3_._peg_._393, 1384064_._3_._peg_._59, 1384064_._3_._peg_._563